Purine metabolism in an organism or community that the file does not name
Subsystem of HOT1A3_Union_nogap_model_SEED_model (wosnat/HOT1A3-model), a genome-scale metabolic model of an organism or community that the file does not name. It holds 96 reactions and 135 genes.
The model file names no subsystems; reactions are grouped by the subsystem or pathway that their identifiers have in BiGG, VMH, KEGG or MetaCyc, so a group may be only a fragment of its pathway.

reaction | equation | compartment | EC | gene rule | PMID
ATP phosphohydrolase (protein-secreting) | H2O + ATP → ADP + Phosphate + H+ | cytosol_0 | 3.6.1.15, 3.6.1.3, 3.6.1.5 | ACZ81_RS04515 or ACZ81_RS08350 or ACZ81_RS02185 or ACZ81_RS10080 or ACZ81_RS02280 or ACZ81_RS07630 or ACZ81_RS18095 or ACZ81_RS06405 or ACZ81_RS18375 or ACZ81_RS12620 or ACZ81_RS15735 or ACZ81_RS02915 or ACZ81_RS11335 or ACZ81_RS00350 or ACZ81_RS03565 or ACZ81_RS16115 or ACZ81_RS07045 or ACZ81_RS18175 or ACZ81_RS00780 or ACZ81_RS00560 or ACZ81_RS06400 or ACZ81_RS11340 or ACZ81_RS14390 or ACZ81_RS00805 | -
XTP pyrophosphohydrolase | H2O + XTP → PPi + 2 H+ + XMP | cytosol_0 | 3.6.1.-, 3.6.1.19, 3.6.1.66 | ACZ81_RS02805 or ACZ81_RS02185 or ACZ81_RS04510 or ACZ81_RS17680 or ACZ81_RS08155 or ACZ81_RS19355 or ACZ81_RS19365 | -
Xanthosine-5'-phosphate:L-glutamine amido-ligase (AMP-forming) | H2O + ATP + L-Glutamine + XMP → PPi + AMP + L-Glutamate + 3 H+ + GMP | cytosol_0 | 6.3.5.2 | ACZ81_RS13425 | -
Guanosine 5'-monophosphate phosphohydrolase | H2O + GMP → Phosphate + Guanosine | cytosol_0 | 3.1.3.5 | ACZ81_RS19360 or ACZ81_RS04010 or ACZ81_RS02275 or ACZ81_RS03135 | -
guanosine phosphate alpha D ribosyltransferase | Phosphate + Guanosine ⇌ Guanine + Ribose 1-phosphate | cytosol_0 | 2.4.2.1, 2.4.2.15 | ACZ81_RS05325 | -
GMP diphosphate 5 phospho alpha D ribosyltransferase | PRPP + Guanine → PPi + H+ + GMP | cytosol_0 | 2.4.2.22, 2.4.2.7, 2.4.2.8 | ACZ81_RS12820 or ACZ81_RS08170 | -
Guanosine 3',5'-cyclic phosphate 5'-nucleotidohydrolase | H2O + cGMP ⇌ H+ + GMP | cytosol_0 | 3.1.4.17, 3.1.4.35 | ACZ81_RS01650 or ACZ81_RS13955 or ACZ81_RS07065 or ACZ81_RS02950 or ACZ81_RS16270 or ACZ81_RS00765 | -
ATP GMP phosphotransferase | ATP + H+ + GMP ⇌ ADP + GDP | cytosol_0 | 2.7.4.8 | ACZ81_RS00535 | -
Deoxyguanosine:orthophosphate ribosyltransferase | Phosphate + Deoxyguanosine ⇌ Guanine + deoxyribose-1-phosphate | cytosol_0 | 2.4.2.1, 2.4.2.4 | ACZ81_RS05325 | -
Guanine aminohydrolase | H2O + H+ + Guanine → NH3 + XAN | cytosol_0 | 3.5.4.3 | ACZ81_RS14300 or ACZ81_RS15165 or ACZ81_RS07780 or ACZ81_RS07830 or ACZ81_RS07870 | -
hypoxanthine NAD plus oxidoreductase | H2O + NAD + HYXN ⇌ NADH + H+ + XAN | cytosol_0 | 1.17.1.4 | ACZ81_RS07800 or ACZ81_RS11310 or ACZ81_RS14175 or ACZ81_RS14180 or ACZ81_RS07805 or ACZ81_RS14185 | -
xanthine:NAD+ oxidoreductase | H2O + NAD + XAN → NADH + H+ + Urate | cytosol_0 | 1.1.1.204, 1.17.1.4 | ACZ81_RS11310 or ACZ81_RS14175 or ACZ81_RS14180 or ACZ81_RS14185 or ACZ81_RS07805 or ACZ81_RS07800 or ACZ81_RS07795 | -
Xanthosine ribohydrolase | H2O + Xanthosine ⇌ D-Ribose + XAN | cytosol_0 | 3.2.2.1, 3.2.2.8 | ACZ81_RS14570 | -
Adenosine ribohydrolase | H2O + Adenosine ⇌ D-Ribose + Adenine | cytosol_0 | 3.2.2.1, 3.2.2.7, 3.2.2.8 | ACZ81_RS14570 or ACZ81_RS15875 | -
Inosine ribohydrolase | H2O + Inosine ⇌ D-Ribose + HYXN | cytosol_0 | 3.2.2.1, 3.2.2.2, 3.2.2.8 | ACZ81_RS14570 | -
Guanosine ribohydrolase | H2O + Guanosine ⇌ D-Ribose + Guanine | cytosol_0 | 3.2.2.1, 3.2.2.8 | ACZ81_RS14570 | -
IMP diphosphate phospho D ribosyltransferase | PRPP + HYXN → PPi + H+ + IMP | cytosol_0 | 2.4.2.8 | ACZ81_RS08170 | -
IMP:L-aspartate ligase (GDP-forming) | GTP + L-Aspartate + IMP → Phosphate + GDP + 2 H+ + Adenylosuccinate | cytosol_0 | 6.3.4.4 | ACZ81_RS02370 | -
N6 1 2 dicarboxyethylAMP AMP lyase fumarate forming | Adenylosuccinate ⇌ AMP + Fumarate | cytosol_0 | 4.3.2.2 | ACZ81_RS09180 | -
1 5 Phosphoribosyl 5 amino 4 N succinocarboxamide imidazole AMP lyase | SAICAR ⇌ H+ + Fumarate + AICAR | cytosol_0 | 4.3.2.2 | ACZ81_RS09180 | -
1 5 Phosphoribosyl 5 amino 4 imidazolecarboxamide pyrophosphate phosphoribosyltransferase | PPi + H+ + AICAR ⇌ PRPP + 5-Amino-4-imidazolecarboxyamide | cytosol_0 | 2.4.2.7 | ACZ81_RS12820 | -
AMP diphosphate phospho D ribosyltransferase | PRPP + Adenine → PPi + AMP + H+ | cytosol_0 | 2.4.2.7, 2.4.2.8 | ACZ81_RS12820 | -
5 phosphoribosylamine diphosphate phospho alpha D ribosyltransferase glutamate amidating | H2O + L-Glutamine + PRPP → PPi + L-Glutamate + H+ + 5-Phosphoribosylamine | cytosol_0 | 2.4.2.14 | ACZ81_RS12265 or ACZ81_RS06905 | -
5-Phospho-D-ribosylamine:glycine ligase (ADP-forming) | ATP + Glycine + 5-Phosphoribosylamine → ADP + Phosphate + H+ + GAR | cytosol_0 | 6.3.4.13 | ACZ81_RS19210 | -
10 Formyltetrahydrofolate 5 phosphoribosylglycinamide formyltransferase | 10-Formyltetrahydrofolate + GAR ⇌ H+ + Tetrahydrofolate + N-Formyl-GAR | cytosol_0 | 2.1.2.2 | ACZ81_RS10825 | -
10 Formyltetrahydrofolate 5 phosphoribosyl 5 amino 4 imidazolecarboxamide formyltransferase | 10-Formyltetrahydrofolate + AICAR ⇌ Tetrahydrofolate + FAICAR | cytosol_0 | 2.1.2.3 | ACZ81_RS19200 | -
IMP 1,2-hydrolase (decyclizing) | H2O + IMP ⇌ FAICAR | cytosol_0 | 2.1.2.3, 3.5.4.10 | ACZ81_RS19200 | -
5 Phosphoribosylformylglycinamide L glutamine amido ligase ADP forming | H2O + ATP + L-Glutamine + N-Formyl-GAR → ADP + Phosphate + L-Glutamate + H+ + 5'-Phosphoribosylformylglycinamidine | cytosol_0 | 6.3.5.3 | ACZ81_RS04940 | -
2 Formamido N1 5 phosphoribosylacetamidine cyclo ligase ADP forming | ATP + 5'-Phosphoribosylformylglycinamidine → ADP + Phosphate + H+ + AIR | cytosol_0 | 6.3.3.1 | ACZ81_RS10820 | -
5 amino 1 5 phospho D ribosylimidazole carbon dioxide ligase ADP forming | ATP + H2CO3 + AIR → ADP + Phosphate + H+ + 5-phosphoribosyl-5-carboxyaminoimidazole | cytosol_0 | 6.3.4.18 | ACZ81_RS02315 | -
5-carboxyamino-1-(5-phospho-D-ribosyl)imidazole carboxymutase | 5-phosphoribosyl-5-carboxyaminoimidazole ⇌ 5'-Phosphoribosyl-4-carboxy-5-aminoimidazole | cytosol_0 | 5.4.99.18 | ACZ81_RS02310 | -
1-(5-Phospho-D-ribosyl)-5-amino-4-imidazolecarboxylate carboxy-lyase | H+ + 5'-Phosphoribosyl-4-carboxy-5-aminoimidazole → CO2 + AIR | cytosol_0 | 4.1.1.21 | ACZ81_RS02310 | -
1 5 Phosphoribosyl 5 amino 4 carboxyimidazole L aspartate ligase ADP forming | ATP + L-Aspartate + 5'-Phosphoribosyl-4-carboxy-5-aminoimidazole → ADP + Phosphate + H+ + SAICAR | cytosol_0 | 6.3.2.6 | ACZ81_RS10750 or ACZ81_RS10820 | -
XMP:pyrophosphate phosphoribosyltransferase | PRPP + XAN → PPi + H+ + XMP | cytosol_0 | 2.4.2.22, 2.4.2.8 | ACZ81_RS08170 | -
Xanthosine-5'-phosphate:ammonia ligase (AMP-forming) | ATP + NH3 + XMP → PPi + AMP + 3 H+ + GMP | cytosol_0 | 6.3.4.1, 6.3.5.2 | ACZ81_RS19210 or ACZ81_RS13425 | -
Xanthosine 5'-phosphate phosphohydrolase | H2O + XMP → Phosphate + Xanthosine | cytosol_0 | 3.1.3.5 | ACZ81_RS19360 or ACZ81_RS04010 or ACZ81_RS02275 or ACZ81_RS03135 | -
Xanthosine:orthophosphate ribosyltransferase | Phosphate + Xanthosine ⇌ XAN + Ribose 1-phosphate | cytosol_0 | 2.4.2.-, 2.4.2.1 | ACZ81_RS05325 | -
inosine phosphate alpha D ribosyltransferase | Phosphate + Inosine ⇌ HYXN + Ribose 1-phosphate | cytosol_0 | 2.4.2.1, 2.4.2.15 | ACZ81_RS05325 | -
5'-Inosinate phosphoribohydrolase | H2O + IMP ⇌ ribose-5-phosphate + HYXN | cytosol_0 | 3.2.2.12 | ACZ81_RS04755 | -
AMP phosphoribohydrolase | H2O + AMP ⇌ ribose-5-phosphate + Adenine | cytosol_0 | 3.2.2.4 | ACZ81_RS04755 | -
Adenine aminohydrolase | H2O + H+ + Adenine → NH3 + HYXN | cytosol_0 | 3.5.4.2 | ACZ81_RS15165 or ACZ81_RS07830 | -
Deoxyinosine:orthophosphate ribosyltransferase | Phosphate + Deoxyinosine ⇌ HYXN + deoxyribose-1-phosphate | cytosol_0 | 2.4.2.1, 2.4.2.4 | ACZ81_RS05325 | -
Deoxyadenosine:orthophosphate ribosyltransferase | Phosphate + Deoxyadenosine ⇌ Adenine + deoxyribose-1-phosphate | cytosol_0 | 2.4.2.1 | ACZ81_RS05325 | -
Adenosine phosphate alpha D ribosyltransferase | Phosphate + Adenosine ⇌ Adenine + Ribose 1-phosphate | cytosol_0 | 2.4.2.1 | ACZ81_RS05325 | -
IMP:NAD+ oxidoreductase | H2O + NAD + IMP ⇌ NADH + H+ + XMP | cytosol_0 | 1.1.1.205 | ACZ81_RS08320 or ACZ81_RS13430 or ACZ81_RS16800 or ACZ81_RS06555 | -
Inosine 5'-monophosphate phosphohydrolase | H2O + IMP → Phosphate + Inosine | cytosol_0 | 3.1.3.5, 3.1.3.99 | ACZ81_RS02275 or ACZ81_RS03135 or ACZ81_RS04010 or ACZ81_RS19360 | -
ATP:AMP phosphotransferase | ATP + AMP + H+ ⇌ 2 ADP | cytosol_0 | 2.7.4.3 | ACZ81_RS12780 | -
ATP ADP phosphatransferase | ⇌ | several | - | ACZ81_RS13535 or ACZ81_RS13495 or ACZ81_RS13515 or ACZ81_RS10565 or ACZ81_RS03525 or ACZ81_RS10425 or ACZ81_RS02810 or ACZ81_RS19255 or ACZ81_RS19745 | -
ATP GDP phosphotransferase | ATP + GDP ⇌ ADP + GTP | cytosol_0 | 2.7.4.6 | ACZ81_RS13495 or ACZ81_RS12780 | -
Adenosine 5'-monophosphate phosphohydrolase | H2O + AMP → Phosphate + Adenosine | cytosol_0 | 3.1.3.5 | ACZ81_RS04010 or ACZ81_RS19360 or ACZ81_RS02275 or ACZ81_RS03135 | -
ATP:adenosine 5'-phosphotransferase | ATP + Adenosine → ADP + AMP + H+ | cytosol_0 | 2.7.1.20, 2.7.1.74 | ACZ81_RS14700 or ACZ81_RS12780 | -
Adenosine aminohydrolase | H2O + H+ + Adenosine → NH3 + Inosine | cytosol_0 | 3.5.4.4 | ACZ81_RS07830 or ACZ81_RS07870 or ACZ81_RS14300 or ACZ81_RS15165 | -
P1 P4 bis5 adenosyl tetraphosphate nucleotidebisphosphohydrolase | H2O + AppppA → 2 ADP | cytosol_0 | 3.6.1.41 | ACZ81_RS03480 | -
GDP phosphohydrolase | H2O + GDP → Phosphate + 2 H+ + GMP | cytosol_0 | 3.6.1.42, 3.6.1.5, 3.6.1.6 | ACZ81_RS02160 | -
ADPribose ribophosphohydrolase | H2O + ADPribose → AMP + 2 H+ + ribose-5-phosphate | cytosol_0 | 3.6.1.-, 3.6.1.13, 3.6.1.21 | ACZ81_RS02805 or ACZ81_RS19355 or ACZ81_RS19365 or ACZ81_RS07115 or ACZ81_RS02185 or ACZ81_RS02940 or ACZ81_RS08155 or ACZ81_RS17680 | -
2 Deoxyadenosine 5 diphosphate oxidized thioredoxin 2 oxidoreductase | ADP + trdrd → H2O + dADP + trdox | cytosol_0 | 1.17.4.1 | ACZ81_RS02350 or ACZ81_RS10705 or ACZ81_RS04330 or ACZ81_RS02285 or ACZ81_RS10700 | -
ATP dAMP phosphotransferase | ATP + H+ + dAMP ⇌ ADP + dADP | cytosol_0 | 2.7.4.11, 2.7.4.3 | ACZ81_RS12780 | -
dATP pyruvate 2 O phosphotransferase | Pyruvate + dATP ⇌ Phosphoenolpyruvate + H+ + dADP | cytosol_0 | 2.7.1.40 | ACZ81_RS11765 | -
dGTP pyruvate 2 O phosphotransferase | Pyruvate + dGTP ⇌ Phosphoenolpyruvate + H+ + dGDP | cytosol_0 | 2.7.1.40 | ACZ81_RS11765 | -
ATP:(d)GMP phosphotransferase | ATP + H+ + dGMP ⇌ ADP + dGDP | cytosol_0 | 2.7.4.12, 2.7.4.8 | ACZ81_RS00535 | -
ATP dGDP phosphotransferase | ATP + dGDP ⇌ ADP + dGTP | cytosol_0 | 2.7.4.6 | ACZ81_RS13495 or ACZ81_RS12780 | -
dGTP triphosphohydrolase | H2O + dGTP ⇌ Deoxyguanosine + Triphosphate | cytosol_0 | 3.1.5.1 | ACZ81_RS11250 | -
2 Deoxyguanosine 5 triphosphate diphosphohydrolase | H2O + dGTP → PPi + 2 H+ + dGMP | cytosol_0 | 3.6.1.-, 3.6.1.19 | ACZ81_RS19365 or ACZ81_RS19355 or ACZ81_RS14720 or ACZ81_RS02805 or ACZ81_RS03565 or ACZ81_RS04510 or ACZ81_RS02185 or ACZ81_RS08155 or ACZ81_RS17680 | -
2'-Deoxyguanosine 5'-monophosphate phosphohydrolase | H2O + dGMP → Phosphate + Deoxyguanosine | cytosol_0 | 3.1.3.5 | ACZ81_RS11245 or ACZ81_RS02275 or ACZ81_RS03135 or ACZ81_RS19360 or ACZ81_RS04010 | -
ATP dADP phosphotransferase | ATP + dADP ⇌ ADP + dATP | cytosol_0 | 2.7.4.6 | ACZ81_RS13495 or ACZ81_RS12780 | -
GTP pyruvate 2 O phosphotransferase | Pyruvate + GTP → GDP + Phosphoenolpyruvate + H+ | cytosol_0 | 2.7.1.40 | ACZ81_RS11765 | -
GTP diphosphate lyase cyclizing 3 5 cyclic GMP forming | GTP → PPi + H+ + cGMP | cytosol_0 | 4.6.1.1, 4.6.1.2 | ACZ81_RS16790 or ACZ81_RS04760 or ACZ81_RS09175 or ACZ81_RS08615 or ACZ81_RS01835 or ACZ81_RS14140 or ACZ81_RS06535 or ACZ81_RS08015 or ACZ81_RS11985 | -
ATP GTP 3 diphosphotransferase | ATP + GTP → AMP + 2 H+ + Guanosine 5'-triphosphate,3'-diphosphate | cytosol_0 | 2.7.6.5 | ACZ81_RS03560 or ACZ81_RS00545 | -
Guanosine 3'-diphosphate 5'-triphosphate 5'-phosphohydrolase | H2O + Guanosine 5'-triphosphate,3'-diphosphate → Phosphate + H+ + Guanosine 3',5'-bis(diphosphate) | cytosol_0 | 3.6.1.11, 3.6.1.40 | ACZ81_RS02275 or ACZ81_RS04010 | -
guanosine 3 5 bisdiphosphate 3 diphosphohydrolase | H2O + Guanosine 3',5'-bis(diphosphate) → PPi + GDP | cytosol_0 | 3.1.7.2 | ACZ81_RS00545 | -
ATP diphosphate lyase cyclizing 3 5 cyclic AMP forming | ATP → PPi + H+ + cAMP | cytosol_0 | 4.6.1.1 | ACZ81_RS17625 or ACZ81_RS09175 or ACZ81_RS14140 or ACZ81_RS01835 | -
Adenosine 3',5'-phosphate 5'-nucleotidohydrolase | H2O + cAMP ⇌ AMP + H+ | cytosol_0 | 3.1.4.17, 3.1.4.53 | ACZ81_RS07065 or ACZ81_RS13955 or ACZ81_RS01650 or ACZ81_RS16045 or ACZ81_RS02950 | -
Urea amidohydrolase | H2O + 2 H+ + Urea → CO2 + 2 NH3 | cytosol_0 | 3.5.1.5 | ACZ81_RS18160 | -
GTP phosphohydrolase (vesicle-releasing) | H2O + GTP → Phosphate + GDP + H+ | cytosol_0 | 3.6.1.15, 3.6.1.5, 3.6.5.1 | ACZ81_RS16935 or ACZ81_RS08765 or ACZ81_RS17995 or ACZ81_RS07380 or ACZ81_RS02185 or ACZ81_RS13100 or ACZ81_RS18295 or ACZ81_RS12415 or ACZ81_RS20235 or ACZ81_RS13455 or ACZ81_RS18000 | -
2'-Deoxyadenosine 5'-monophosphate phosphohydrolase | H2O + dAMP → Phosphate + Deoxyadenosine | cytosol_0 | 3.1.3.5 | ACZ81_RS11245 or ACZ81_RS03135 or ACZ81_RS02275 or ACZ81_RS04010 or ACZ81_RS19360 | -
Deoxyadenosine aminohydrolase | H2O + H+ + Deoxyadenosine → NH3 + Deoxyinosine | cytosol_0 | 3.5.4.4 | ACZ81_RS07870 or ACZ81_RS07830 or ACZ81_RS15165 or ACZ81_RS14300 | -
GTP diphosphohydrolase diphosphate forming | H2O + GTP → PPi + 2 H+ + GMP | cytosol_0 | 3.6.1.19, 3.6.1.8 | ACZ81_RS14720 or ACZ81_RS04510 or ACZ81_RS03565 | -
2 Deoxyguanosine 5 diphosphate oxidized thioredoxin 2 oxidoreductase | GDP + trdrd → H2O + dGDP + trdox | cytosol_0 | 1.17.4.1 | ACZ81_RS02285 or ACZ81_RS04330 or ACZ81_RS10700 or ACZ81_RS10705 or ACZ81_RS02350 | -
ATP diphosphohydrolase diphosphate forming | H2O + ATP → PPi + AMP + 2 H+ | cytosol_0 | 3.6.1.8 | ACZ81_RS03565 | -
5-Hydroxyisourate amidohydrolase | H2O + 5-Hydroxyisourate → H+ + 5-Hydroxy-2-oxo-4-ureido-2,5-dihydro-1H-imidazole-5-carboxylate | cytosol_0 | 3.5.2.17 | ACZ81_RS07785 or ACZ81_RS18105 | -
rxn04457 | 5-Hydroxy-2-oxo-4-ureido-2,5-dihydro-1H-imidazole-5-carboxylate → CO2 + (R)-Allantoin | cytosol_0 | - | unknown gene | -
2 oxo 4 hydroxy 4 carboxy 5 ureidoimidazoline decarboxylase | 5-Hydroxy-2-oxo-4-ureido-2,5-dihydro-1H-imidazole-5-carboxylate → CO2 + Allantoin | cytosol_0 | 4.1.1.- | ACZ81_RS07790 | -
5-hydroxy-2-oxo-4-ureido-2,5-dihydro-1H-imidazole-5-carboxylate carboxy-lyase [(S)-allantoin-forming] | H+ + 5-Hydroxy-2-oxo-4-ureido-2,5-dihydro-1H-imidazole-5-carboxylate → CO2 + (S)-(+)-allantoin | cytosol_0 | 4.1.1.97 | ACZ81_RS07790 | -
(S)(+)-Allantoin amidohydrolase | H2O + (S)-(+)-allantoin → H+ + Allantoate | cytosol_0 | 3.5.2.5 | ACZ81_RS07815 | -
allantoate amidinohydrolase (decarboxylating) | H2O + 2 H+ + Allantoate → CO2 + NH3 + Ureidoglycine | cytosol_0 | 3.5.3.9 | ACZ81_RS07880 | -
Ureidoglycine aminohydrolase | H2O + Ureidoglycine ⇌ NH3 + Ureidoglycolate | cytosol_0 | 3.5.3.-, 3.5.3.26 | ACZ81_RS18155 | -
S ureidoglycolate amidohydrolase decarboxylating | H2O + 2 H+ + Ureidoglycolate → CO2 + 2 NH3 + Glyoxalate | cytosol_0 | 3.5.1.116, 3.5.3.19 | ACZ81_RS07885 | -
ATP dIDP phosphotransferase | ATP + dIDP ⇌ ADP + dITP | cytosol_0 | 2.7.4.6 | ACZ81_RS13495 | -
2'-Deoxyinosine-5'-triphosphate pyrophosphohydrolase | H2O + dITP → PPi + 2 H+ + dIMP | cytosol_0 | 3.6.1.-, 3.6.1.19 | ACZ81_RS04510 or ACZ81_RS02185 or ACZ81_RS02805 or ACZ81_RS17680 or ACZ81_RS08155 or ACZ81_RS19365 or ACZ81_RS19355 | -
rxn03323 | H2O + 2 H+ + 5-Ureido-4-imidazole carboxylate → CO2 + NH3 + 5-Amino-4-imidazole carboxylate | cytosol_0 | 3.5.3.- | ACZ81_RS18155 | -
3 phosphoadenylyl sulfate sulfohydrolase | H2O + 3-phosphoadenylylsulfate ⇌ Adenosine 3-5-bisphosphate + Sulfate + 2 H+ | cytosol_0 | 3.6.1.9, 3.6.2.2 | ACZ81_RS03565 or ACZ81_RS01140 | -
ATP:sulfate adenylyltransferase | ATP + Sulfate → PPi + APS | cytosol_0 | 2.7.7.4 | ACZ81_RS06095 or ACZ81_RS06080 | -
ATP:adenylylsulfate 3'-phosphotransferase | ATP + APS → ADP + 3-phosphoadenylylsulfate + H+ | cytosol_0 | 2.7.1.25 | ACZ81_RS06090 or ACZ81_RS06080 or ACZ81_RS06095 | -
Inosine 5'-triphosphate pyrophosphohydrolase | H2O + ITP → PPi + 2 H+ + IMP | cytosol_0 | 3.6.1.-, 3.6.1.19, 3.6.1.8 | ACZ81_RS04510 or ACZ81_RS02185 or ACZ81_RS08155 or ACZ81_RS17680 or ACZ81_RS03565 or ACZ81_RS02805 or ACZ81_RS19365 or ACZ81_RS19355 | -
ATP IDP phosphotransferase | ATP + IDP ⇌ ADP + ITP | cytosol_0 | 2.7.4.6 | ACZ81_RS13495 | -
ITP phosphohydrolase | H2O + ITP → Phosphate + H+ + IDP | cytosol_0 | 3.6.1.-, 3.6.1.15, 3.6.1.5 | ACZ81_RS19355 or ACZ81_RS19365 or ACZ81_RS17680 or ACZ81_RS08155 or ACZ81_RS02185 or ACZ81_RS02805 | -

Genes: ACZ81_RS08170, ACZ81_RS04515, ACZ81_RS08350, ACZ81_RS02185, ACZ81_RS10080, ACZ81_RS02280, ACZ81_RS07630, ACZ81_RS18095, ACZ81_RS06405, ACZ81_RS18375, ACZ81_RS12620, ACZ81_RS15735, ACZ81_RS02915, ACZ81_RS11335, ACZ81_RS00350, ACZ81_RS03565, ACZ81_RS16115, ACZ81_RS07045, ACZ81_RS18175, ACZ81_RS00780, ACZ81_RS00560, ACZ81_RS06400, ACZ81_RS11340, ACZ81_RS14390, ACZ81_RS00805, ACZ81_RS01140, ACZ81_RS05325, ACZ81_RS09180, ACZ81_RS12820, ACZ81_RS07800, ACZ81_RS11310, ACZ81_RS14175, ACZ81_RS14180, ACZ81_RS07805, ACZ81_RS14185, ACZ81_RS02805, ACZ81_RS04510, ACZ81_RS17680, ACZ81_RS08155, ACZ81_RS19355, ACZ81_RS19365, ACZ81_RS07065, ACZ81_RS13955, ACZ81_RS01650, ACZ81_RS16045, ACZ81_RS02950, ACZ81_RS06090, ACZ81_RS06080, ACZ81_RS06095, ACZ81_RS00545, ACZ81_RS07885, ACZ81_RS12780, ACZ81_RS15165, ACZ81_RS07830, ACZ81_RS19360, ACZ81_RS04010, ACZ81_RS02275, ACZ81_RS03135, ACZ81_RS04755, ACZ81_RS02310, ACZ81_RS11765, ACZ81_RS11245, ACZ81_RS13425, ACZ81_RS07795, ACZ81_RS13535, ACZ81_RS13495, ACZ81_RS13515, ACZ81_RS10565, ACZ81_RS03525, ACZ81_RS10425, ACZ81_RS02810, ACZ81_RS19255, ACZ81_RS19745, ACZ81_RS14570, ACZ81_RS15875, ACZ81_RS16270, ACZ81_RS00765, ACZ81_RS12265, ACZ81_RS06905, ACZ81_RS19210, ACZ81_RS02370, ACZ81_RS11250, ACZ81_RS03480, ACZ81_RS00535, ACZ81_RS10750, ACZ81_RS10820, ACZ81_RS02160, ACZ81_RS19200, ACZ81_RS07115, ACZ81_RS02940, ACZ81_RS18155, ACZ81_RS02350, ACZ81_RS10705, ACZ81_RS04330, ACZ81_RS02285, ACZ81_RS10700, ACZ81_RS16790, ACZ81_RS04760, ACZ81_RS09175, ACZ81_RS08615, ACZ81_RS01835, ACZ81_RS14140, ACZ81_RS06535, ACZ81_RS08015, ACZ81_RS11985, ACZ81_RS03560, ACZ81_RS17625, ACZ81_RS07790, ACZ81_RS18160, ACZ81_RS08320, ACZ81_RS13430, ACZ81_RS16800, ACZ81_RS06555, ACZ81_RS16935, ACZ81_RS08765, ACZ81_RS17995, ACZ81_RS07380, ACZ81_RS13100, ACZ81_RS18295, ACZ81_RS12415, ACZ81_RS20235, ACZ81_RS13455, ACZ81_RS18000, ACZ81_RS14720, ACZ81_RS04940, ACZ81_RS14700, ACZ81_RS07785, ACZ81_RS18105, ACZ81_RS14300, ACZ81_RS07780, ACZ81_RS07870, ACZ81_RS07880, ACZ81_RS02315, ACZ81_RS10825, ACZ81_RS07815